AGORA2 Bacteroides fragilis NCTC 9343: Unassigned
Organism: Bacteroides fragilis NCTC 9343
4 reactions and 7 genes.

reaction | equation | compartment | EC | gene rule | PMID
OAADC: Oxaloacetate Decarboxylase | H+ + Oxaloacetate => CO2 + Pyruvate | cytosol | 1.1.1.38, 1.1.1.40, 4.1.1.-, 4.1.1.3 | (6666666.58860.peg.1060 or 6666666.58860.peg.2913 or 6666666.58860.peg.3252) or (6666666.58860.peg.2914 or 6666666.58860.peg.1976) or 6666666.58860.peg.2915 | -
r0339: ATP:(R)-Glycerate 3-Phosphotransferase Ec:2.7.1.31 | ATP + D-glycerate => 3-Phospho-D-glycerate + ADP + H+ | cytosol | 2.7.1.31 | - | -
r0422: Isocitrate:NADP+ Oxidoreductase (Decarboxylating) Ec:1.1.1.42 | Isocitrate + NADP+ <=> oxalatosuccinate(3-) + H+ + NADPH | cytosol | 1.1.1.42 | 6666666.58860.peg.3712 | -
r0082: Oxalosuccinate:NADP+ Oxidoreductase (Decarboxylating) Ec:1.1.1.42 | oxalatosuccinate(3-) + H+ => 2-Oxoglutarate + CO2 | cytosol | 1.1.1.42 | 6666666.58860.peg.3712 | -

Genes: 6666666.58860.peg.1060, 6666666.58860.peg.2913, 6666666.58860.peg.3252, 6666666.58860.peg.2914, 6666666.58860.peg.1976, 6666666.58860.peg.2915, 6666666.58860.peg.3712